RAW264_7_v2 (chebaleksandr/MACROPHAGE_BI_2018): Fatty acid elongation
Organism: Mus musculus
17 reactions and 4 genes.

reaction | equation | compartment | EC | gene rule | PMID
Fatty acyl-CoA desaturase (n-C22:4CoA -> n-C22:5CoA) | adrenyl coenzyme A + H+ + NADH + O2 -> docosa-4;7;10;13;16-pentaenoyl coenzyme A + 2 H2O + NAD+ | peroxisome | - | - | -
Fatty acyl-CoA desaturase (n-C22:5CoA -> n-C22:6CoA) | clupanodonyl CoA + H+ + NADH + O2 -> cervonyl coenzyme A + 2 H2O + NAD+ | peroxisome | - | - | -
Fatty-acyl-CoA elongation (n-C20:4CoA) | C20:4-CoA + 5 H+ + Malonyl-CoA + 4 NADPH + O2 -> adrenyl coenzyme A + CO2 + CoA + 3 H2O + 4 NADP+ | cytoplasm | - | Elovl4 | -
Fatty-acyl-CoA elongation (n-C20:5CoA) | 5 H+ + Malonyl-CoA + 4 NADPH + O2 + timnodonyl coenzyme A -> clupanodonyl CoA + CO2 + CoA + 3 H2O + 4 NADP+ | cytoplasm | - | Elovl4 | -
Fatty acyl CoA synthase  n C80CoA   lumped reaction | Acetyl-CoA + 9 H+ + 3 Malonyl-CoA + 6 NADPH -> 3 CO2 + 3 CoA + 3 H2O + 6 NADP+ + Octanoyl-CoA (n-C8:0CoA) | cytoplasm | 2.3.1.86 | Fasn | -
Fatty acyl CoA synthase  n C100CoA | 3 H+ + Malonyl-CoA + 2 NADPH + Octanoyl-CoA (n-C8:0CoA) -> CO2 + CoA + Decanoyl-CoA (n-C10:0CoA) + H2O + 2 NADP+ | cytoplasm | 2.3.1.86 | Fasn | -
Fatty acyl CoA synthase  n C120CoA | Decanoyl-CoA (n-C10:0CoA) + 3 H+ + Malonyl-CoA + 2 NADPH -> CO2 + CoA + Dodecanoyl-CoA (n-C12:0CoA) + H2O + 2 NADP+ | cytoplasm | 2.3.1.86 | Fasn | -
Fatty acyl CoA synthase  n C140CoA | Dodecanoyl-CoA (n-C12:0CoA) + 3 H+ + Malonyl-CoA + 2 NADPH -> CO2 + CoA + H2O + 2 NADP+ + Tetradecanoyl-CoA (n-C14:0CoA) | cytoplasm | 2.3.1.86 | Fasn | -
Fatty acyl CoA synthase  n C160CoA | 3 H+ + Malonyl-CoA + 2 NADPH + Tetradecanoyl-CoA (n-C14:0CoA) -> CO2 + CoA + H2O + 2 NADP+ + Palmitoyl-CoA (n-C16:0CoA) | cytoplasm | 2.3.1.86 | Fasn | -
Palmitoyl-CoA desaturase (n-C16:0CoA -> n-C16:1CoA) | H+ + NADH + O2 + Palmitoyl-CoA (n-C16:0CoA) -> 2 H2O + Hexadecenoyl-CoA (n-C16:1CoA) + NAD+ | cytoplasm | - | Scd1 | -
Fatty acyl CoA synthase  n C180CoA | 3 H+ + Malonyl-CoA + 2 NADPH + Palmitoyl-CoA (n-C16:0CoA) -> CO2 + CoA + H2O + 2 NADP+ + Stearoyl-CoA (n-C18:0CoA) | cytoplasm | 2.3.1.86 | Fasn | -
Stearoyl-CoA desaturase (n-C18:0CoA -> n-C18:1CoA) | H+ + NADH + O2 + Stearoyl-CoA (n-C18:0CoA) -> 2 H2O + NAD+ + Octadecenoyl-CoA (n-C18:1CoA) | cytoplasm | - | Scd1 | -
Fatty acyl-CoA desaturase (n-C18:1CoA -> n-C18:2CoA) | H+ + NADH + O2 + Octadecenoyl-CoA (n-C18:1CoA) -> 2 H2O + linoelaidyl coenzyme A + NAD+ | cytoplasm | - | Fads2 | -
Stearoyl-CoA desaturase (n-C18:0CoA -> n-C18:1CoA) | H+ + NADH + O2 + Stearoyl-CoA (n-C18:0CoA) -> 2 H2O + NAD+ + vaccenyl coenzyme A | cytoplasm | - | Scd1 | -
Fatty acyl-CoA desaturase (n-C18:1CoA -> n-C18:2CoA) | H+ + NADH + O2 + vaccenyl coenzyme A -> 2 H2O + linoelaidyl coenzyme A + NAD+ | cytoplasm | - | Fads2 | -
Stearoyl-CoA desaturase (n-C18:0CoA -> n-C18:1CoA) | H+ + NADH + O2 + Stearoyl-CoA (n-C18:0CoA) -> 2 H2O + NAD+ + trans-Octadec-2-enoyl-CoA | cytoplasm | - | Scd1 | -
Fatty acyl-CoA desaturase (n-C18:1CoA -> n-C18:2CoA) | H+ + NADH + O2 + trans-Octadec-2-enoyl-CoA -> 2 H2O + linoelaidyl coenzyme A + NAD+ | cytoplasm | - | Fads2 | -